SRR9220508.asm1 (Gibbons-Lab/2021_microbiome_course_data): Murein Recycling
Organism: an organism or community that the file does not name
38 reactions and 46 genes.
The model file names no subsystems; reactions are grouped by the subsystem or pathway that their identifiers have in BiGG, VMH, KEGG or MetaCyc, so a group may be only a fragment of its pathway.

reaction | equation | compartment | EC | gene rule | PMID
ALAALAD: D-alanine-D-alanine dipeptidase | D-Alanyl-D-alanine + H2O → 2 D-Alanine | cytosol | 3.4.13.22 | k141_167_115 or k141_26_6 | -
MDDEP2pp: Murein D,D-endopeptidase (murein3px4p) (periplasm) | H2O + Two disacharide linked murein units, tripeptide crosslinked tetrapeptide (A2pm->D-ala) (middle of chain) → Two linked disacharide tetrapeptide and tripeptide murein units (uncrosslinked, middle of chain) | periplasm | - | k141_111_117 or k141_111_76 or k141_136_108 or k141_157_86 or k141_167_121 or k141_65_228 or k141_65_28 | -
MLTGY2pp: Murein lytic transglycosylase (murein4p3p) (periplasm) | Two linked disacharide tetrapeptide and tripeptide murein units (uncrosslinked, middle of chain) → N-Acetyl-D-glucosamine(anhydrous)N-Acetylmuramyl-tripeptide + N-Acetyl-D-glucosamine(anhydrous)N-Acetylmuramyl-tetrapeptide | periplasm | - | k141_129_168 or k141_138_111 or k141_78_43 or k141_80_183 or k141_80_355 or k141_80_470 or k141_82_28 or k141_90_71 | -
AGM3PApp: N-Acetyl-D-glucosamine(anhydrous)N-Acetylmuramyl-tripeptide amidase (periplasm) | N-Acetyl-D-glucosamine(anhydrous)N-Acetylmuramyl-tripeptide + H2O → L-alanine-D-glutamate-meso-2,6-diaminoheptanedioate + N-Acetyl-D-glucosamine(anhydrous)N-Acetylmuramic acid | periplasm | - | k141_107_16 or k141_136_26 or k141_76_163 or k141_80_354 | -
3PEPTabcpp: Tripeptide (LalaDgluMdap) transport via ABC system (periplasm) | L-alanine-D-glutamate-meso-2,6-diaminoheptanedioate [periplasm] + ATP [cytosol] + H2O [cytosol] → L-alanine-D-glutamate-meso-2,6-diaminoheptanedioate [cytosol] + ADP [cytosol] + H+ [cytosol] + Phosphate [cytosol] | several | - | k141_111_71 or k141_111_72 or k141_111_73 or k141_111_74 or (k141_111_71 and k141_111_72 and k141_111_73 and k141_111_74) or (k141_28_12 and k141_28_13 and k141_28_14 and k141_28_15 and k141_28_16) or (k141_28_13 and k141_28_14 and k141_28_15 and k141_28_16 and k141_28_90) | -
LADGMDH: L-alanyl-gamma-D-glutamyl-meso-diaminopimelate hydrolase | L-alanine-D-glutamate-meso-2,6-diaminoheptanedioate + H2O → Meso-2,6-Diaminoheptanedioate + L-alanine-D-glutamate | cytosol | - | k141_28_86 | -
ALAGLUE: L-alanyl-gamma-glutamate epimerase | L-alanine-D-glutamate ⇌ L-alanine-L-glutamate | cytosol | 5.1.1.20 | k141_28_85 | -
LALGP: L-alanyl-gamma-L-glutamate peptidase | L-alanine-L-glutamate + H2O → L-Alanine + L-Glutamate | cytosol | 3.4.13.18 | k141_129_27 or k141_153_16 or k141_166_37 | -
UM3PL: UDP-N-acetylmuramate:L-alanyl-gamma-D-glutamyl-meso-diaminopimelate ligase | L-alanine-D-glutamate-meso-2,6-diaminoheptanedioate + ATP + UDP-N-acetylmuramate → ADP + H+ + Phosphate + UDP-N-acetylmuramoyl-L-alanyl-D-gamma-glutamyl-meso-2,6-diaminopimelate | cytosol | - | k141_145_29 | -
AGMt2pp: GlcNAc-anhMurNAc transport in via proton symport (periplasm) | N-Acetyl-D-glucosamine(anhydrous)N-Acetylmuramic acid [periplasm] + H+ [periplasm] → N-Acetyl-D-glucosamine(anhydrous)N-Acetylmuramic acid [cytosol] + H+ [cytosol] | several | - | k141_167_61 | -
AGMH: N-Acetyl-D-glucosamine(anhydrous)N-Acetylmuramyl beta -1,4-N-acetylglucosaminidase | N-Acetyl-D-glucosamine(anhydrous)N-Acetylmuramic acid + H2O → N-Acetyl-D-glucosamine + 1,6-anhydrous-N-Acetylmuramate | cytosol | - | k141_167_94 or k141_90_81 | -
ACGAMK: N-acetylglucosamine kinase | N-Acetyl-D-glucosamine + ATP → N-Acetyl-D-glucosamine 6-phosphate + ADP + H+ | cytosol | 2.7.1.59 | k141_90_93 | -
ANHMK: 1,6-anhydrous-N-Acetylmuramate kinase | 1,6-anhydrous-N-Acetylmuramate + ATP + H2O → N-acetylmuramate 6-phosphate + ADP + H+ | cytosol | - | k141_65_13 | -
AGM3Pt2pp: GlcNAc-anhMurNAc tripeptide transport in via proton symport (periplasm) | N-Acetyl-D-glucosamine(anhydrous)N-Acetylmuramyl-tripeptide [periplasm] + H+ [periplasm] → N-Acetyl-D-glucosamine(anhydrous)N-Acetylmuramyl-tripeptide [cytosol] + H+ [cytosol] | several | - | k141_167_61 | -
AGM3PA: N-Acetyl-D-glucosamine(anhydrous)N-Acetylmuramyl-tripeptide amidase | N-Acetyl-D-glucosamine(anhydrous)N-Acetylmuramyl-tripeptide + H2O → L-alanine-D-glutamate-meso-2,6-diaminoheptanedioate + N-Acetyl-D-glucosamine(anhydrous)N-Acetylmuramic acid | cytosol | - | k141_129_282 or k141_80_354 | -
AGM3PH: N-Acetyl-D-glucosamine(anhydrous)N-Acetylmuramyl-tripeptide beta -1,4-N-acetylglucosaminidase | N-Acetyl-D-glucosamine(anhydrous)N-Acetylmuramyl-tripeptide + H2O → N-Acetyl-D-glucosamine + 1,6-anhydrous-N-Acetylmuramyl-tripeptide | cytosol | - | k141_167_94 or k141_90_81 | -
AM3PA: Anhydrous-N-Acetylmuramyl-tripeptide amidase | 1,6-anhydrous-N-Acetylmuramyl-tripeptide + H2O → L-alanine-D-glutamate-meso-2,6-diaminoheptanedioate + 1,6-anhydrous-N-Acetylmuramate | cytosol | - | k141_129_282 or k141_80_354 | -
AGM4PApp: N-Acetyl-D-glucosamine(anhydrous)N-Acetylmuramyl-tetrapeptide amidase (periplasm) | N-Acetyl-D-glucosamine(anhydrous)N-Acetylmuramyl-tetrapeptide + H2O → L-alanine-D-glutamate-meso-2,6-diaminoheptanedioate-D-alanine + N-Acetyl-D-glucosamine(anhydrous)N-Acetylmuramic acid | periplasm | - | k141_107_16 or k141_136_26 or k141_76_163 or k141_80_354 | -
4PCPpp: Tetrapeptide L,D-carboxypeptidase (periplasm) | L-alanine-D-glutamate-meso-2,6-diaminoheptanedioate-D-alanine + H2O → L-alanine-D-glutamate-meso-2,6-diaminoheptanedioate + D-Alanine | periplasm | - | k141_111_76 | -
4PEPTabcpp: Tetrapeptide (LalaDgluMdapDala) transport via ABC system (periplasm) | L-alanine-D-glutamate-meso-2,6-diaminoheptanedioate-D-alanine [periplasm] + ATP [cytosol] + H2O [cytosol] → L-alanine-D-glutamate-meso-2,6-diaminoheptanedioate-D-alanine [cytosol] + ADP [cytosol] + H+ [cytosol] + Phosphate [cytosol] | several | - | k141_111_71 or k141_111_72 or k141_111_73 or k141_111_74 or (k141_111_71 and k141_111_72 and k141_111_73 and k141_111_74) or (k141_28_13 and k141_28_14 and k141_28_15 and k141_28_16) or (k141_28_12 and k141_28_13 and k141_28_14 and k141_28_15 and k141_28_16) | -
4PCP: Tetrapeptide L,D-carboxypeptidase | L-alanine-D-glutamate-meso-2,6-diaminoheptanedioate-D-alanine + H2O → L-alanine-D-glutamate-meso-2,6-diaminoheptanedioate + D-Alanine | cytosol | - | k141_78_44 | -
UM4PL: UDP-N-acetylmuramate:L-alanyl-gamma-D-glutamyl-meso-diaminopimelate-D-alanine ligase | L-alanine-D-glutamate-meso-2,6-diaminoheptanedioate-D-alanine + ATP + UDP-N-acetylmuramate → ADP + H+ + Phosphate + UDP-N-acetylmuramoyl-L-alanyl-D-gamma-glutamyl-meso-2,6-diaminopimelate-D-alanine | cytosol | - | k141_145_29 | -
UM4PCP: UDP-N-acetylmuramoyl-L-alanyl-D-gamma-glutamyl-meso-2,6-diaminopimelate-D-alanine L,D-carboxypeptidase | H2O + UDP-N-acetylmuramoyl-L-alanyl-D-gamma-glutamyl-meso-2,6-diaminopimelate-D-alanine → D-Alanine + UDP-N-acetylmuramoyl-L-alanyl-D-gamma-glutamyl-meso-2,6-diaminopimelate | cytosol | - | k141_78_44 | -
AGM4PCPpp: N-Acetyl-D-glucosamine(anhydrous)N-Acetylmuramyl-tetrapeptide L,D-carboxypeptidase (periplasmic) | N-Acetyl-D-glucosamine(anhydrous)N-Acetylmuramyl-tetrapeptide + H2O → D-Alanine + N-Acetyl-D-glucosamine(anhydrous)N-Acetylmuramyl-tripeptide | periplasm | - | k141_111_76 | -
AGM4Pt2pp: GlcNAc-anhMurNAc tetrapeptide transport in via proton symport (periplasm) | N-Acetyl-D-glucosamine(anhydrous)N-Acetylmuramyl-tetrapeptide [periplasm] + H+ [periplasm] → N-Acetyl-D-glucosamine(anhydrous)N-Acetylmuramyl-tetrapeptide [cytosol] + H+ [cytosol] | several | - | k141_167_61 | -
AGM4PA: N-Acetyl-D-glucosamine(anhydrous)N-Acetylmuramyl-tetrapeptide amidase | N-Acetyl-D-glucosamine(anhydrous)N-Acetylmuramyl-tetrapeptide + H2O → L-alanine-D-glutamate-meso-2,6-diaminoheptanedioate-D-alanine + N-Acetyl-D-glucosamine(anhydrous)N-Acetylmuramic acid | cytosol | - | k141_129_282 or k141_80_354 | -
AGM4PCP: N-Acetyl-D-glucosamine(anhydrous)N-Acetylmuramyl-tetrapeptide L,D-carboxypeptidase | N-Acetyl-D-glucosamine(anhydrous)N-Acetylmuramyl-tetrapeptide + H2O → D-Alanine + N-Acetyl-D-glucosamine(anhydrous)N-Acetylmuramyl-tripeptide | cytosol | - | k141_78_44 | -
AGM4PH: N-Acetyl-D-glucosamine(anhydrous)N-Acetylmuramyl-tetrapeptide beta -1,4-N-acetylglucosaminidase | N-Acetyl-D-glucosamine(anhydrous)N-Acetylmuramyl-tetrapeptide + H2O → N-Acetyl-D-glucosamine + 1,6-anhydrous-N-Acetylmuramyl-tetrapeptide | cytosol | - | k141_167_94 or k141_90_81 | -
AM4PA: Anhydrous-N-Acetylmuramyl-tetrapeptide amidase | 1,6-anhydrous-N-Acetylmuramyl-tetrapeptide + H2O → L-alanine-D-glutamate-meso-2,6-diaminoheptanedioate-D-alanine + 1,6-anhydrous-N-Acetylmuramate | cytosol | - | k141_129_282 or k141_80_354 | -
AM4PCP: Anhydrous-N-Acetylmuramyl-tetrapeptide L,D-carboxypeptidase | 1,6-anhydrous-N-Acetylmuramyl-tetrapeptide + H2O → D-Alanine + 1,6-anhydrous-N-Acetylmuramyl-tripeptide | cytosol | - | k141_78_44 | -
MDDEP3pp: Murein D,D-endopeptidase (murein5px4p) (periplasm) | H2O + Two disacharide linked murein units, pentapeptide crosslinked tetrapeptide (A2pm->D-ala) (middle of chain) → Two linked disacharide pentapeptide and tetrapeptide murein units (uncrosslinked, middle of chain) | periplasm | - | k141_111_117 or k141_111_76 or k141_136_108 or k141_157_86 or k141_167_121 or k141_65_228 or k141_65_28 | -
MDDEP4pp: Murein D,D-endopeptidase (murein4px4px4p) (periplasm) | H2O + Three disacharide linked murein units (tetrapeptide crosslinked tetrapeptide (A2pm->D-ala) & tetrapeptide corsslinked tetrapeptide (A2pm->D-ala)) (middle of chain) → Three disacharide linked murein units (tetrapeptide crosslinked tetrapeptide (A2pm->D-ala), one uncrosslinked tetrapaptide) (middle of chain) | periplasm | - | k141_111_117 or k141_111_76 or k141_136_108 or k141_157_86 or k141_167_121 or k141_65_228 or k141_65_28 | -
MLTGY4pp: Murein lytic transglycosylase (murein4px4p4p) (periplasm) | Three disacharide linked murein units (tetrapeptide crosslinked tetrapeptide (A2pm->D-ala), one uncrosslinked tetrapaptide) (middle of chain) → N-Acetyl-D-glucosamine(anhydrous)N-Acetylmuramyl-tetrapeptide + Two disacharide linked murein units, tetrapeptide corsslinked tetrapeptide (A2pm->D-ala) (middle of chain) | periplasm | - | k141_129_168 or k141_138_111 or k141_78_43 or k141_80_183 or k141_80_355 or k141_80_470 or k141_82_28 or k141_90_71 | -
MDDEP1pp: Murein D,D-endopeptidase (murein4px4p) (periplasm) | H2O + Two disacharide linked murein units, tetrapeptide corsslinked tetrapeptide (A2pm->D-ala) (middle of chain) → Two linked disacharide tetrapeptide murein units (uncrosslinked, middle of chain) | periplasm | - | k141_111_117 or k141_111_76 or k141_136_108 or k141_157_86 or k141_167_121 or k141_65_228 or k141_65_28 | -
MLTGY1pp: Murein lytic transglycosylase (murein4p4p) (periplasm) | Two linked disacharide tetrapeptide murein units (uncrosslinked, middle of chain) → 2 N-Acetyl-D-glucosamine(anhydrous)N-Acetylmuramyl-tetrapeptide | periplasm | - | k141_129_168 or k141_138_111 or k141_78_43 or k141_80_183 or k141_80_355 or k141_80_470 or k141_82_28 or k141_90_71 | -
MLDEP1pp: Murein L,D-endopeptidase (murein3px3p) (periplasm) | H2O + Two disacharide linked murein units, tripeptide crosslinked tripeptide (A2pm->A2pm) (middle of chain) → Two linked disacharide tripeptide murein units (uncrosslinked, middle of chain) | periplasm | - | k141_136_108 or k141_138_43 or k141_65_136 or k141_65_228 | -
MLTGY3pp: Murein lytic transglycosylase (murein3p3p) (periplasm) | Two linked disacharide tripeptide murein units (uncrosslinked, middle of chain) → 2 N-Acetyl-D-glucosamine(anhydrous)N-Acetylmuramyl-tripeptide | periplasm | - | k141_129_168 or k141_138_111 or k141_78_43 or k141_80_183 or k141_80_355 or k141_80_470 or k141_82_28 or k141_90_71 | -
MLDEP2pp: Murein L,D-endopeptidase (murein5px3p) (periplasm) | H2O + Two disacharide linked murein units, pentapeptide corsslinked tripeptide (A2pm->A2pm) (middle of chain) → Two linked disacharide pentapeptide and tripeptide murein units (uncrosslinked, middle of chain) | periplasm | - | k141_136_108 or k141_138_43 or k141_65_136 or k141_65_228 | -

Genes: k141_111_71, k141_111_72, k141_111_73, k141_111_74, k141_28_12, k141_28_13, k141_28_14, k141_28_15, k141_28_16, k141_28_90, k141_78_44, k141_111_76, k141_90_93, k141_129_282, k141_80_354, k141_107_16, k141_136_26, k141_76_163, k141_167_94, k141_90_81, k141_167_61, k141_167_115, k141_26_6, k141_28_85, k141_65_13, k141_28_86, k141_129_27, k141_153_16, k141_166_37, k141_111_117, k141_136_108, k141_157_86, k141_167_121, k141_65_228, k141_65_28, k141_138_43, k141_65_136, k141_129_168, k141_138_111, k141_78_43, k141_80_183, k141_80_355, k141_80_470, k141_82_28, k141_90_71, k141_145_29